Ribosome - Colwellia sp. Arc7-635
KEGG pathway cov03010
Organism: Colwellia sp. Arc7-635 (Prokaryotes > Bacteria > other Gammaproteobacteria > Colwellia)
Genes are placed on KEGG's reference pathway by orthology. The organism may not use every step.
Class: Genetic Information Processing > Translation

Genes:
  EKO29_10930: 30S ribosomal protein S1 [K02945]
  rpsB (EKO29_08670): 30S ribosomal protein S2 [K02967]
  EKO29_01400: 30S ribosomal protein S3 [K02982]
  EKO29_01490: 30S ribosomal protein S4 [K02986]
  EKO29_01455: 30S ribosomal protein S5 [K02988]
  EKO29_18345: 30S ribosomal protein S6 [K02990]
  EKO29_01345: 30S ribosomal protein S7 [K02992]
  EKO29_01440: 30S ribosomal protein S8 [K02994]
  EKO29_18440: 30S ribosomal protein S9 [K02996]
  EKO29_01365: 30S ribosomal protein S10 [K02946]
  EKO29_01485: 30S ribosomal protein S11 [K02948]
  EKO29_01340: 30S ribosomal protein S12 [K02950]
  EKO29_01480: 30S ribosomal protein S13 [K02952]
  EKO29_01435: 30S ribosomal protein S14 [K02954]
  EKO29_08920: 30S ribosomal protein S15 [K02956]
  EKO29_17260: 30S ribosomal protein S16 [K02959]
  rpsQ (EKO29_01415): 30S ribosomal protein S17 [K02961]
  rpsR (EKO29_18335): 30S ribosomal protein S18 [K02963]
  EKO29_01390: 30S ribosomal protein S19 [K02965]
  EKO29_13960: 30S ribosomal protein S20 [K02968]
  EKO29_03935: 30S ribosomal protein S21 [K02970]
  EKO29_01315: 50S ribosomal protein L1 [K02863]
  EKO29_01385: 50S ribosomal protein L2 [K02886]
  EKO29_01370: 50S ribosomal protein L3 [K02906]
  EKO29_01375: 50S ribosomal protein L4 [K02926]
  EKO29_01430: 50S ribosomal protein L5 [K02931]
  EKO29_01445: 50S ribosomal protein L6 [K02933]
  EKO29_01325: 50S ribosomal protein L7/L12 [K02935]
  EKO29_18330: 50S ribosomal protein L9 [K02939]
  EKO29_01320: 50S ribosomal protein L10 [K02864]
  rplK (EKO29_01310): 50S ribosomal protein L11 [K02867]
  EKO29_18445: 50S ribosomal protein L13 [K02871]
  EKO29_01420: 50S ribosomal protein L14 [K02874]
  EKO29_01465: 50S ribosomal protein L15 [K02876]
  EKO29_01405: 50S ribosomal protein L16 [K02878]
  rplQ (EKO29_01500): 50S ribosomal protein L17 [K02879]
  EKO29_01450: 50S ribosomal protein L18 [K02881]
  EKO29_17245: 50S ribosomal protein L19 [K02884]
  EKO29_06690: 50S ribosomal protein L20 [K02887]
  rplU (EKO29_03755): 50S ribosomal protein L21 [K02888]
  EKO29_01395: 50S ribosomal protein L22 [K02890]
  EKO29_01380: 50S ribosomal protein L23 [K02892]
  EKO29_01425: 50S ribosomal protein L24 [K02895]
  EKO29_05255: 50S ribosomal protein L25/general stress protein Ctc [K02897]
  EKO29_03760: 50S ribosomal protein L27 [K02899]
  EKO29_19435: 50S ribosomal protein L28 [K02902]
  EKO29_01410: 50S ribosomal protein L29 [K02904]
  EKO29_01460: 50S ribosomal protein L30 [K02907]
  EKO29_02470: 50S ribosomal protein L31 [K02909]
  EKO29_12030: 50S ribosomal protein L32 [K02911]
  rpmG (EKO29_19430): 50S ribosomal protein L33 [K02913]
  EKO29_20380: 50S ribosomal protein L34 [K02914]
  EKO29_06685: 50S ribosomal protein L35 [K02916]
  EKO29_01475: 50S ribosomal protein L36 [K02919]
  EKO29_02290: 16S ribosomal RNA [K01977]
  EKO29_02855: 16S ribosomal RNA [K01977]
  EKO29_19875: 16S ribosomal RNA [K01977]
  EKO29_13845: 16S ribosomal RNA [K01977]
  EKO29_00160: 16S ribosomal RNA [K01977]
  EKO29_03860: 16S ribosomal RNA [K01977]
  EKO29_12650: 16S ribosomal RNA [K01977]
  EKO29_05800: 16S ribosomal RNA [K01977]
  EKO29_00175: 23S ribosomal RNA [K01980]
  EKO29_02870: 23S ribosomal RNA [K01980]
  EKO29_12635: 23S ribosomal RNA [K01980]
  EKO29_19860: 23S ribosomal RNA [K01980]
  EKO29_02305: 23S ribosomal RNA [K01980]
  EKO29_03875: 23S ribosomal RNA [K01980]
  EKO29_05815: 23S ribosomal RNA [K01980]
  EKO29_13830: 23S ribosomal RNA [K01980]
  rrf (EKO29_02310): 5S ribosomal RNA [K01985]
  rrf (EKO29_02875): 5S ribosomal RNA [K01985]
  rrf (EKO29_03880): 5S ribosomal RNA [K01985]
  rrf (EKO29_12630): 5S ribosomal RNA [K01985]
  rrf (EKO29_19855): 5S ribosomal RNA [K01985]
  rrf (EKO29_00180): 5S ribosomal RNA [K01985]
  rrf (EKO29_02315): 5S ribosomal RNA [K01985]
  rrf (EKO29_05820): 5S ribosomal RNA [K01985]
  rrf (EKO29_13825): 5S ribosomal RNA [K01985]
